Carnitine O-palmitoyltransferase 2, mitochondrial (gene CPT2, UniProt P23786, HMDBP00311, locus 1p32); also called CPT II, Carnitine palmitoyltransferase II (part 15 of 26)

Organism: Homo sapiens

Associated metabolites:
TG(20:1(11Z)/20:3n6/O-18:0); TG(20:1(11Z)/20:4(5Z,8Z,11Z,14Z)/20:1(11Z)); TG(20:1(11Z)/20:4(5Z,8Z,11Z,14Z)/20:3(5Z,8Z,11Z)); TG(20:1(11Z)/20:4(5Z,8Z,11Z,14Z)/22:1(13Z)); TG(20:1(11Z)/20:4(5Z,8Z,11Z,14Z)/24:1(15Z)); TG(20:1(11Z)/20:4(5Z,8Z,11Z,14Z)/18:2(9Z,12Z)); TG(20:1(11Z)/20:4(5Z,8Z,11Z,14Z)/18:3(6Z,9Z,12Z)); TG(20:1(11Z)/20:4(5Z,8Z,11Z,14Z)/20:2n6); TG(20:1(11Z)/20:4(5Z,8Z,11Z,14Z)/20:3n6); TG(20:1(11Z)/20:4(5Z,8Z,11Z,14Z)/22:2(13Z,16Z)); TG(20:1(11Z)/20:4(5Z,8Z,11Z,14Z)/22:4(7Z,10Z,13Z,16Z)); TG(20:1(11Z)/20:4(5Z,8Z,11Z,14Z)/22:5(4Z,7Z,10Z,13Z,16Z)); TG(20:1(11Z)/20:4(5Z,8Z,11Z,14Z)/18:3(9Z,12Z,15Z)); TG(20:1(11Z)/20:4(5Z,8Z,11Z,14Z)/18:4(6Z,9Z,12Z,15Z)); TG(20:1(11Z)/20:4(5Z,8Z,11Z,14Z)/20:4(8Z,11Z,14Z,17Z)); TG(20:1(11Z)/20:4(5Z,8Z,11Z,14Z)/20:5(5Z,8Z,11Z,14Z,17Z)); TG(20:1(11Z)/20:4(5Z,8Z,11Z,14Z)/22:5(7Z,10Z,13Z,16Z,19Z)); TG(20:1(11Z)/20:4(5Z,8Z,11Z,14Z)/22:6(4Z,7Z,10Z,13Z,16Z,19Z)); TG(20:1(11Z)/20:4(5Z,8Z,11Z,14Z)/O-18:0); TG(20:1(11Z)/22:2(13Z,16Z)/20:1(11Z)); TG(20:1(11Z)/22:2(13Z,16Z)/20:3(5Z,8Z,11Z)); TG(20:1(11Z)/22:2(13Z,16Z)/22:1(13Z)); TG(20:1(11Z)/22:2(13Z,16Z)/24:1(15Z)); TG(20:1(11Z)/22:2(13Z,16Z)/18:2(9Z,12Z)); TG(20:1(11Z)/22:2(13Z,16Z)/18:3(6Z,9Z,12Z)); TG(20:1(11Z)/22:2(13Z,16Z)/20:2n6); TG(20:1(11Z)/22:2(13Z,16Z)/20:3n6); TG(20:1(11Z)/22:2(13Z,16Z)/20:4(5Z,8Z,11Z,14Z)); TG(20:1(11Z)/22:2(13Z,16Z)/22:2(13Z,16Z)); TG(20:1(11Z)/22:2(13Z,16Z)/22:4(7Z,10Z,13Z,16Z)); TG(20:1(11Z)/22:2(13Z,16Z)/22:5(4Z,7Z,10Z,13Z,16Z)); TG(20:1(11Z)/22:2(13Z,16Z)/18:3(9Z,12Z,15Z)); TG(20:1(11Z)/22:2(13Z,16Z)/18:4(6Z,9Z,12Z,15Z)); TG(20:1(11Z)/22:2(13Z,16Z)/20:4(8Z,11Z,14Z,17Z)); TG(20:1(11Z)/22:2(13Z,16Z)/20:5(5Z,8Z,11Z,14Z,17Z)); TG(20:1(11Z)/22:2(13Z,16Z)/22:5(7Z,10Z,13Z,16Z,19Z)); TG(20:1(11Z)/22:2(13Z,16Z)/22:6(4Z,7Z,10Z,13Z,16Z,19Z)); TG(20:1(11Z)/22:2(13Z,16Z)/O-18:0); TG(20:1(11Z)/22:4(7Z,10Z,13Z,16Z)/20:1(11Z)); TG(20:1(11Z)/22:4(7Z,10Z,13Z,16Z)/20:3(5Z,8Z,11Z)); TG(20:1(11Z)/22:4(7Z,10Z,13Z,16Z)/22:1(13Z)); TG(20:1(11Z)/22:4(7Z,10Z,13Z,16Z)/24:1(15Z)); TG(20:1(11Z)/22:4(7Z,10Z,13Z,16Z)/18:2(9Z,12Z)); TG(20:1(11Z)/22:4(7Z,10Z,13Z,16Z)/18:3(6Z,9Z,12Z)); TG(20:1(11Z)/22:4(7Z,10Z,13Z,16Z)/20:2n6); TG(20:1(11Z)/22:4(7Z,10Z,13Z,16Z)/20:3n6); TG(20:1(11Z)/22:4(7Z,10Z,13Z,16Z)/20:4(5Z,8Z,11Z,14Z)); TG(20:1(11Z)/22:4(7Z,10Z,13Z,16Z)/22:2(13Z,16Z)); TG(20:1(11Z)/22:4(7Z,10Z,13Z,16Z)/22:4(7Z,10Z,13Z,16Z)); TG(20:1(11Z)/22:4(7Z,10Z,13Z,16Z)/22:5(4Z,7Z,10Z,13Z,16Z)); TG(20:1(11Z)/22:4(7Z,10Z,13Z,16Z)/18:3(9Z,12Z,15Z)); TG(20:1(11Z)/22:4(7Z,10Z,13Z,16Z)/18:4(6Z,9Z,12Z,15Z)); TG(20:1(11Z)/22:4(7Z,10Z,13Z,16Z)/20:4(8Z,11Z,14Z,17Z)); TG(20:1(11Z)/22:4(7Z,10Z,13Z,16Z)/20:5(5Z,8Z,11Z,14Z,17Z)); TG(20:1(11Z)/22:4(7Z,10Z,13Z,16Z)/22:5(7Z,10Z,13Z,16Z,19Z)); TG(20:1(11Z)/22:4(7Z,10Z,13Z,16Z)/22:6(4Z,7Z,10Z,13Z,16Z,19Z)); TG(20:1(11Z)/22:4(7Z,10Z,13Z,16Z)/O-18:0); TG(20:1(11Z)/22:5(4Z,7Z,10Z,13Z,16Z)/20:1(11Z)); TG(20:1(11Z)/22:5(4Z,7Z,10Z,13Z,16Z)/20:3(5Z,8Z,11Z)); TG(20:1(11Z)/22:5(4Z,7Z,10Z,13Z,16Z)/22:1(13Z)); TG(20:1(11Z)/22:5(4Z,7Z,10Z,13Z,16Z)/24:1(15Z)); TG(20:1(11Z)/22:5(4Z,7Z,10Z,13Z,16Z)/18:2(9Z,12Z)); TG(20:1(11Z)/22:5(4Z,7Z,10Z,13Z,16Z)/18:3(6Z,9Z,12Z)); TG(20:1(11Z)/22:5(4Z,7Z,10Z,13Z,16Z)/20:2n6); TG(20:1(11Z)/22:5(4Z,7Z,10Z,13Z,16Z)/20:3n6); TG(20:1(11Z)/22:5(4Z,7Z,10Z,13Z,16Z)/20:4(5Z,8Z,11Z,14Z)); TG(20:1(11Z)/22:5(4Z,7Z,10Z,13Z,16Z)/22:2(13Z,16Z)); TG(20:1(11Z)/22:5(4Z,7Z,10Z,13Z,16Z)/22:4(7Z,10Z,13Z,16Z)); TG(20:1(11Z)/22:5(4Z,7Z,10Z,13Z,16Z)/22:5(4Z,7Z,10Z,13Z,16Z)); TG(20:1(11Z)/22:5(4Z,7Z,10Z,13Z,16Z)/18:3(9Z,12Z,15Z)); TG(20:1(11Z)/22:5(4Z,7Z,10Z,13Z,16Z)/18:4(6Z,9Z,12Z,15Z)); TG(20:1(11Z)/22:5(4Z,7Z,10Z,13Z,16Z)/20:4(8Z,11Z,14Z,17Z)); TG(20:1(11Z)/22:5(4Z,7Z,10Z,13Z,16Z)/20:5(5Z,8Z,11Z,14Z,17Z)); TG(20:1(11Z)/22:5(4Z,7Z,10Z,13Z,16Z)/22:5(7Z,10Z,13Z,16Z,19Z)); TG(20:1(11Z)/22:5(4Z,7Z,10Z,13Z,16Z)/22:6(4Z,7Z,10Z,13Z,16Z,19Z)); TG(20:1(11Z)/22:5(4Z,7Z,10Z,13Z,16Z)/O-18:0); TG(20:1(11Z)/18:3(9Z,12Z,15Z)/20:1(11Z)); TG(20:1(11Z)/18:3(9Z,12Z,15Z)/20:3(5Z,8Z,11Z)); TG(20:1(11Z)/18:3(9Z,12Z,15Z)/22:1(13Z)); TG(20:1(11Z)/18:3(9Z,12Z,15Z)/24:1(15Z)); TG(20:1(11Z)/18:3(9Z,12Z,15Z)/18:2(9Z,12Z)); TG(20:1(11Z)/18:3(9Z,12Z,15Z)/18:3(6Z,9Z,12Z)); TG(20:1(11Z)/18:3(9Z,12Z,15Z)/20:2n6); TG(20:1(11Z)/18:3(9Z,12Z,15Z)/20:3n6); TG(20:1(11Z)/18:3(9Z,12Z,15Z)/20:4(5Z,8Z,11Z,14Z)); TG(20:1(11Z)/18:3(9Z,12Z,15Z)/22:2(13Z,16Z)); TG(20:1(11Z)/18:3(9Z,12Z,15Z)/22:4(7Z,10Z,13Z,16Z)); TG(20:1(11Z)/18:3(9Z,12Z,15Z)/22:5(4Z,7Z,10Z,13Z,16Z)); TG(20:1(11Z)/18:3(9Z,12Z,15Z)/18:3(9Z,12Z,15Z)); TG(20:1(11Z)/18:3(9Z,12Z,15Z)/18:4(6Z,9Z,12Z,15Z)); TG(20:1(11Z)/18:3(9Z,12Z,15Z)/20:4(8Z,11Z,14Z,17Z)); TG(20:1(11Z)/18:3(9Z,12Z,15Z)/20:5(5Z,8Z,11Z,14Z,17Z)); TG(20:1(11Z)/18:3(9Z,12Z,15Z)/22:5(7Z,10Z,13Z,16Z,19Z)); TG(20:1(11Z)/18:3(9Z,12Z,15Z)/22:6(4Z,7Z,10Z,13Z,16Z,19Z)); TG(20:1(11Z)/18:3(9Z,12Z,15Z)/O-18:0); TG(20:1(11Z)/18:4(6Z,9Z,12Z,15Z)/20:1(11Z)); TG(20:1(11Z)/18:4(6Z,9Z,12Z,15Z)/20:3(5Z,8Z,11Z)); TG(20:1(11Z)/18:4(6Z,9Z,12Z,15Z)/22:1(13Z)); TG(20:1(11Z)/18:4(6Z,9Z,12Z,15Z)/24:1(15Z)); TG(20:1(11Z)/18:4(6Z,9Z,12Z,15Z)/18:2(9Z,12Z)); TG(20:1(11Z)/18:4(6Z,9Z,12Z,15Z)/18:3(6Z,9Z,12Z)); TG(20:1(11Z)/18:4(6Z,9Z,12Z,15Z)/20:2n6); TG(20:1(11Z)/18:4(6Z,9Z,12Z,15Z)/20:3n6); TG(20:1(11Z)/18:4(6Z,9Z,12Z,15Z)/20:4(5Z,8Z,11Z,14Z)); TG(20:1(11Z)/18:4(6Z,9Z,12Z,15Z)/22:2(13Z,16Z)); TG(20:1(11Z)/18:4(6Z,9Z,12Z,15Z)/22:4(7Z,10Z,13Z,16Z)); TG(20:1(11Z)/18:4(6Z,9Z,12Z,15Z)/22:5(4Z,7Z,10Z,13Z,16Z)); TG(20:1(11Z)/18:4(6Z,9Z,12Z,15Z)/18:3(9Z,12Z,15Z)); TG(20:1(11Z)/18:4(6Z,9Z,12Z,15Z)/18:4(6Z,9Z,12Z,15Z)); TG(20:1(11Z)/18:4(6Z,9Z,12Z,15Z)/20:4(8Z,11Z,14Z,17Z)); TG(20:1(11Z)/18:4(6Z,9Z,12Z,15Z)/20:5(5Z,8Z,11Z,14Z,17Z)); TG(20:1(11Z)/18:4(6Z,9Z,12Z,15Z)/22:5(7Z,10Z,13Z,16Z,19Z)); TG(20:1(11Z)/18:4(6Z,9Z,12Z,15Z)/22:6(4Z,7Z,10Z,13Z,16Z,19Z)); TG(20:1(11Z)/18:4(6Z,9Z,12Z,15Z)/O-18:0); TG(20:1(11Z)/20:4(8Z,11Z,14Z,17Z)/20:1(11Z)); TG(20:1(11Z)/20:4(8Z,11Z,14Z,17Z)/20:3(5Z,8Z,11Z)); TG(20:1(11Z)/20:4(8Z,11Z,14Z,17Z)/22:1(13Z)); TG(20:1(11Z)/20:4(8Z,11Z,14Z,17Z)/24:1(15Z)); TG(20:1(11Z)/20:4(8Z,11Z,14Z,17Z)/18:2(9Z,12Z)); TG(20:1(11Z)/20:4(8Z,11Z,14Z,17Z)/18:3(6Z,9Z,12Z)); TG(20:1(11Z)/20:4(8Z,11Z,14Z,17Z)/20:2n6); TG(20:1(11Z)/20:4(8Z,11Z,14Z,17Z)/20:3n6); TG(20:1(11Z)/20:4(8Z,11Z,14Z,17Z)/20:4(5Z,8Z,11Z,14Z)); TG(20:1(11Z)/20:4(8Z,11Z,14Z,17Z)/22:2(13Z,16Z)); TG(20:1(11Z)/20:4(8Z,11Z,14Z,17Z)/22:4(7Z,10Z,13Z,16Z)); TG(20:1(11Z)/20:4(8Z,11Z,14Z,17Z)/22:5(4Z,7Z,10Z,13Z,16Z)); TG(20:1(11Z)/20:4(8Z,11Z,14Z,17Z)/18:3(9Z,12Z,15Z)); TG(20:1(11Z)/20:4(8Z,11Z,14Z,17Z)/18:4(6Z,9Z,12Z,15Z)); TG(20:1(11Z)/20:4(8Z,11Z,14Z,17Z)/20:4(8Z,11Z,14Z,17Z)); TG(20:1(11Z)/20:4(8Z,11Z,14Z,17Z)/20:5(5Z,8Z,11Z,14Z,17Z)); TG(20:1(11Z)/20:4(8Z,11Z,14Z,17Z)/22:5(7Z,10Z,13Z,16Z,19Z)); TG(20:1(11Z)/20:4(8Z,11Z,14Z,17Z)/22:6(4Z,7Z,10Z,13Z,16Z,19Z)); TG(20:1(11Z)/20:4(8Z,11Z,14Z,17Z)/O-18:0); TG(20:1(11Z)/20:5(5Z,8Z,11Z,14Z,17Z)/20:1(11Z)); TG(20:1(11Z)/20:5(5Z,8Z,11Z,14Z,17Z)/20:3(5Z,8Z,11Z)); TG(20:1(11Z)/20:5(5Z,8Z,11Z,14Z,17Z)/22:1(13Z)); TG(20:1(11Z)/20:5(5Z,8Z,11Z,14Z,17Z)/24:1(15Z)); TG(20:1(11Z)/20:5(5Z,8Z,11Z,14Z,17Z)/18:2(9Z,12Z)); TG(20:1(11Z)/20:5(5Z,8Z,11Z,14Z,17Z)/18:3(6Z,9Z,12Z)); TG(20:1(11Z)/20:5(5Z,8Z,11Z,14Z,17Z)/20:2n6); TG(20:1(11Z)/20:5(5Z,8Z,11Z,14Z,17Z)/20:3n6); TG(20:1(11Z)/20:5(5Z,8Z,11Z,14Z,17Z)/20:4(5Z,8Z,11Z,14Z)); TG(20:1(11Z)/20:5(5Z,8Z,11Z,14Z,17Z)/22:2(13Z,16Z)); TG(20:1(11Z)/20:5(5Z,8Z,11Z,14Z,17Z)/22:4(7Z,10Z,13Z,16Z)); TG(20:1(11Z)/20:5(5Z,8Z,11Z,14Z,17Z)/22:5(4Z,7Z,10Z,13Z,16Z)); TG(20:1(11Z)/20:5(5Z,8Z,11Z,14Z,17Z)/18:3(9Z,12Z,15Z)); TG(20:1(11Z)/20:5(5Z,8Z,11Z,14Z,17Z)/18:4(6Z,9Z,12Z,15Z)); TG(20:1(11Z)/20:5(5Z,8Z,11Z,14Z,17Z)/20:4(8Z,11Z,14Z,17Z)); TG(20:1(11Z)/20:5(5Z,8Z,11Z,14Z,17Z)/20:5(5Z,8Z,11Z,14Z,17Z)); TG(20:1(11Z)/20:5(5Z,8Z,11Z,14Z,17Z)/22:5(7Z,10Z,13Z,16Z,19Z)); TG(20:1(11Z)/20:5(5Z,8Z,11Z,14Z,17Z)/22:6(4Z,7Z,10Z,13Z,16Z,19Z)); TG(20:1(11Z)/20:5(5Z,8Z,11Z,14Z,17Z)/O-18:0); TG(20:1(11Z)/22:5(7Z,10Z,13Z,16Z,19Z)/20:1(11Z)); TG(20:1(11Z)/22:5(7Z,10Z,13Z,16Z,19Z)/20:3(5Z,8Z,11Z)); TG(20:1(11Z)/22:5(7Z,10Z,13Z,16Z,19Z)/22:1(13Z)); TG(20:1(11Z)/22:5(7Z,10Z,13Z,16Z,19Z)/24:1(15Z)); TG(20:1(11Z)/22:5(7Z,10Z,13Z,16Z,19Z)/18:2(9Z,12Z)); TG(20:1(11Z)/22:5(7Z,10Z,13Z,16Z,19Z)/18:3(6Z,9Z,12Z)); TG(20:1(11Z)/22:5(7Z,10Z,13Z,16Z,19Z)/20:2n6); TG(20:1(11Z)/22:5(7Z,10Z,13Z,16Z,19Z)/20:3n6); TG(20:1(11Z)/22:5(7Z,10Z,13Z,16Z,19Z)/20:4(5Z,8Z,11Z,14Z)); TG(20:1(11Z)/22:5(7Z,10Z,13Z,16Z,19Z)/22:2(13Z,16Z)); TG(20:1(11Z)/22:5(7Z,10Z,13Z,16Z,19Z)/22:4(7Z,10Z,13Z,16Z)); TG(20:1(11Z)/22:5(7Z,10Z,13Z,16Z,19Z)/22:5(4Z,7Z,10Z,13Z,16Z)); TG(20:1(11Z)/22:5(7Z,10Z,13Z,16Z,19Z)/18:3(9Z,12Z,15Z)); TG(20:1(11Z)/22:5(7Z,10Z,13Z,16Z,19Z)/18:4(6Z,9Z,12Z,15Z)); TG(20:1(11Z)/22:5(7Z,10Z,13Z,16Z,19Z)/20:4(8Z,11Z,14Z,17Z)); TG(20:1(11Z)/22:5(7Z,10Z,13Z,16Z,19Z)/20:5(5Z,8Z,11Z,14Z,17Z)); TG(20:1(11Z)/22:5(7Z,10Z,13Z,16Z,19Z)/22:5(7Z,10Z,13Z,16Z,19Z)); TG(20:1(11Z)/22:5(7Z,10Z,13Z,16Z,19Z)/22:6(4Z,7Z,10Z,13Z,16Z,19Z)); TG(20:1(11Z)/22:5(7Z,10Z,13Z,16Z,19Z)/O-18:0); TG(20:1(11Z)/22:6(4Z,7Z,10Z,13Z,16Z,19Z)/20:1(11Z)); TG(20:1(11Z)/22:6(4Z,7Z,10Z,13Z,16Z,19Z)/20:3(5Z,8Z,11Z)); TG(20:1(11Z)/22:6(4Z,7Z,10Z,13Z,16Z,19Z)/22:1(13Z)); TG(20:1(11Z)/22:6(4Z,7Z,10Z,13Z,16Z,19Z)/24:1(15Z)); TG(20:1(11Z)/22:6(4Z,7Z,10Z,13Z,16Z,19Z)/18:2(9Z,12Z)); TG(20:1(11Z)/22:6(4Z,7Z,10Z,13Z,16Z,19Z)/18:3(6Z,9Z,12Z)); TG(20:1(11Z)/22:6(4Z,7Z,10Z,13Z,16Z,19Z)/20:2n6); TG(20:1(11Z)/22:6(4Z,7Z,10Z,13Z,16Z,19Z)/20:3n6); TG(20:1(11Z)/22:6(4Z,7Z,10Z,13Z,16Z,19Z)/20:4(5Z,8Z,11Z,14Z)); TG(20:1(11Z)/22:6(4Z,7Z,10Z,13Z,16Z,19Z)/22:2(13Z,16Z)); TG(20:1(11Z)/22:6(4Z,7Z,10Z,13Z,16Z,19Z)/22:4(7Z,10Z,13Z,16Z)); TG(20:1(11Z)/22:6(4Z,7Z,10Z,13Z,16Z,19Z)/22:5(4Z,7Z,10Z,13Z,16Z)); TG(20:1(11Z)/22:6(4Z,7Z,10Z,13Z,16Z,19Z)/18:3(9Z,12Z,15Z)); TG(20:1(11Z)/22:6(4Z,7Z,10Z,13Z,16Z,19Z)/18:4(6Z,9Z,12Z,15Z)); TG(20:1(11Z)/22:6(4Z,7Z,10Z,13Z,16Z,19Z)/20:4(8Z,11Z,14Z,17Z)); TG(20:1(11Z)/22:6(4Z,7Z,10Z,13Z,16Z,19Z)/20:5(5Z,8Z,11Z,14Z,17Z)); TG(20:1(11Z)/22:6(4Z,7Z,10Z,13Z,16Z,19Z)/22:5(7Z,10Z,13Z,16Z,19Z)); TG(20:1(11Z)/22:6(4Z,7Z,10Z,13Z,16Z,19Z)/22:6(4Z,7Z,10Z,13Z,16Z,19Z)); TG(20:1(11Z)/22:6(4Z,7Z,10Z,13Z,16Z,19Z)/O-18:0); TG(20:1(11Z)/O-18:0/20:1(11Z)); TG(20:1(11Z)/O-18:0/20:3(5Z,8Z,11Z)); TG(20:1(11Z)/O-18:0/22:1(13Z)); TG(20:1(11Z)/O-18:0/24:1(15Z)); TG(20:1(11Z)/O-18:0/18:2(9Z,12Z)); TG(20:1(11Z)/O-18:0/18:3(6Z,9Z,12Z)); TG(20:1(11Z)/O-18:0/20:2n6); TG(20:1(11Z)/O-18:0/20:3n6); TG(20:1(11Z)/O-18:0/20:4(5Z,8Z,11Z,14Z)); TG(20:1(11Z)/O-18:0/22:2(13Z,16Z)); TG(20:1(11Z)/O-18:0/22:4(7Z,10Z,13Z,16Z)); TG(20:1(11Z)/O-18:0/22:5(4Z,7Z,10Z,13Z,16Z)); TG(20:1(11Z)/O-18:0/18:3(9Z,12Z,15Z)); TG(20:1(11Z)/O-18:0/18:4(6Z,9Z,12Z,15Z)); TG(20:1(11Z)/O-18:0/20:4(8Z,11Z,14Z,17Z)); TG(20:1(11Z)/O-18:0/20:5(5Z,8Z,11Z,14Z,17Z)); TG(20:1(11Z)/O-18:0/22:5(7Z,10Z,13Z,16Z,19Z)); TG(20:1(11Z)/O-18:0/22:6(4Z,7Z,10Z,13Z,16Z,19Z)); TG(20:3(5Z,8Z,11Z)/14:0/20:3(5Z,8Z,11Z)); TG(20:3(5Z,8Z,11Z)/14:0/22:1(13Z)); TG(20:3(5Z,8Z,11Z)/14:0/24:1(15Z)); TG(20:3(5Z,8Z,11Z)/14:0/18:2(9Z,12Z)); TG(20:3(5Z,8Z,11Z)/14:0/18:3(6Z,9Z,12Z)); TG(20:3(5Z,8Z,11Z)/14:0/20:2n6); TG(20:3(5Z,8Z,11Z)/14:0/20:3n6); TG(20:3(5Z,8Z,11Z)/14:0/20:4(5Z,8Z,11Z,14Z)); TG(20:3(5Z,8Z,11Z)/14:0/22:2(13Z,16Z)); TG(20:3(5Z,8Z,11Z)/14:0/22:4(7Z,10Z,13Z,16Z)); TG(20:3(5Z,8Z,11Z)/14:0/22:5(4Z,7Z,10Z,13Z,16Z)); TG(20:3(5Z,8Z,11Z)/14:0/18:3(9Z,12Z,15Z)); TG(20:3(5Z,8Z,11Z)/14:0/18:4(6Z,9Z,12Z,15Z)); TG(20:3(5Z,8Z,11Z)/14:0/20:4(8Z,11Z,14Z,17Z)); TG(20:3(5Z,8Z,11Z)/14:0/20:5(5Z,8Z,11Z,14Z,17Z)); TG(20:3(5Z,8Z,11Z)/14:0/22:5(7Z,10Z,13Z,16Z,19Z)); TG(20:3(5Z,8Z,11Z)/14:0/22:6(4Z,7Z,10Z,13Z,16Z,19Z)); TG(20:3(5Z,8Z,11Z)/14:0/O-18:0); TG(20:3(5Z,8Z,11Z)/15:0/20:3(5Z,8Z,11Z)); TG(20:3(5Z,8Z,11Z)/15:0/22:1(13Z)); TG(20:3(5Z,8Z,11Z)/15:0/24:1(15Z)); TG(20:3(5Z,8Z,11Z)/15:0/18:2(9Z,12Z)); TG(20:3(5Z,8Z,11Z)/15:0/18:3(6Z,9Z,12Z)); TG(20:3(5Z,8Z,11Z)/15:0/20:2n6); TG(20:3(5Z,8Z,11Z)/15:0/20:3n6); TG(20:3(5Z,8Z,11Z)/15:0/20:4(5Z,8Z,11Z,14Z)); TG(20:3(5Z,8Z,11Z)/15:0/22:2(13Z,16Z)); TG(20:3(5Z,8Z,11Z)/15:0/22:4(7Z,10Z,13Z,16Z)); TG(20:3(5Z,8Z,11Z)/15:0/22:5(4Z,7Z,10Z,13Z,16Z)); TG(20:3(5Z,8Z,11Z)/15:0/18:3(9Z,12Z,15Z)); TG(20:3(5Z,8Z,11Z)/15:0/18:4(6Z,9Z,12Z,15Z)); TG(20:3(5Z,8Z,11Z)/15:0/20:4(8Z,11Z,14Z,17Z)); TG(20:3(5Z,8Z,11Z)/15:0/20:5(5Z,8Z,11Z,14Z,17Z)); TG(20:3(5Z,8Z,11Z)/15:0/22:5(7Z,10Z,13Z,16Z,19Z)); TG(20:3(5Z,8Z,11Z)/15:0/22:6(4Z,7Z,10Z,13Z,16Z,19Z)); TG(20:3(5Z,8Z,11Z)/15:0/O-18:0); TG(20:3(5Z,8Z,11Z)/16:0/20:3(5Z,8Z,11Z)); TG(20:3(5Z,8Z,11Z)/16:0/22:1(13Z)); TG(20:3(5Z,8Z,11Z)/16:0/24:1(15Z)); TG(20:3(5Z,8Z,11Z)/16:0/18:2(9Z,12Z)); TG(20:3(5Z,8Z,11Z)/16:0/18:3(6Z,9Z,12Z)); TG(20:3(5Z,8Z,11Z)/16:0/20:2n6); TG(20:3(5Z,8Z,11Z)/16:0/20:3n6); TG(20:3(5Z,8Z,11Z)/16:0/20:4(5Z,8Z,11Z,14Z)); TG(20:3(5Z,8Z,11Z)/16:0/22:2(13Z,16Z)); TG(20:3(5Z,8Z,11Z)/16:0/22:4(7Z,10Z,13Z,16Z)); TG(20:3(5Z,8Z,11Z)/16:0/22:5(4Z,7Z,10Z,13Z,16Z)); TG(20:3(5Z,8Z,11Z)/16:0/18:3(9Z,12Z,15Z)); TG(20:3(5Z,8Z,11Z)/16:0/18:4(6Z,9Z,12Z,15Z)); TG(20:3(5Z,8Z,11Z)/16:0/20:4(8Z,11Z,14Z,17Z)); TG(20:3(5Z,8Z,11Z)/16:0/20:5(5Z,8Z,11Z,14Z,17Z)); TG(20:3(5Z,8Z,11Z)/16:0/22:5(7Z,10Z,13Z,16Z,19Z)); TG(20:3(5Z,8Z,11Z)/16:0/22:6(4Z,7Z,10Z,13Z,16Z,19Z)); TG(20:3(5Z,8Z,11Z)/16:0/O-18:0); TG(20:3(5Z,8Z,11Z)/18:0/20:3(5Z,8Z,11Z)); TG(20:3(5Z,8Z,11Z)/18:0/22:1(13Z)); TG(20:3(5Z,8Z,11Z)/18:0/24:1(15Z)); TG(20:3(5Z,8Z,11Z)/18:0/18:2(9Z,12Z)); TG(20:3(5Z,8Z,11Z)/18:0/18:3(6Z,9Z,12Z)); TG(20:3(5Z,8Z,11Z)/18:0/20:2n6); TG(20:3(5Z,8Z,11Z)/18:0/20:3n6); TG(20:3(5Z,8Z,11Z)/18:0/20:4(5Z,8Z,11Z,14Z)); TG(20:3(5Z,8Z,11Z)/18:0/22:2(13Z,16Z)); TG(20:3(5Z,8Z,11Z)/18:0/22:4(7Z,10Z,13Z,16Z)); TG(20:3(5Z,8Z,11Z)/18:0/22:5(4Z,7Z,10Z,13Z,16Z)); TG(20:3(5Z,8Z,11Z)/18:0/18:3(9Z,12Z,15Z)); TG(20:3(5Z,8Z,11Z)/18:0/18:4(6Z,9Z,12Z,15Z)); TG(20:3(5Z,8Z,11Z)/18:0/20:4(8Z,11Z,14Z,17Z)); TG(20:3(5Z,8Z,11Z)/18:0/20:5(5Z,8Z,11Z,14Z,17Z)); TG(20:3(5Z,8Z,11Z)/18:0/22:5(7Z,10Z,13Z,16Z,19Z)); TG(20:3(5Z,8Z,11Z)/18:0/22:6(4Z,7Z,10Z,13Z,16Z,19Z)); TG(20:3(5Z,8Z,11Z)/18:0/O-18:0); TG(20:3(5Z,8Z,11Z)/20:0/20:3(5Z,8Z,11Z)); TG(20:3(5Z,8Z,11Z)/20:0/22:1(13Z)); TG(20:3(5Z,8Z,11Z)/20:0/24:1(15Z)); TG(20:3(5Z,8Z,11Z)/20:0/18:2(9Z,12Z)); TG(20:3(5Z,8Z,11Z)/20:0/18:3(6Z,9Z,12Z)); TG(20:3(5Z,8Z,11Z)/20:0/20:2n6); TG(20:3(5Z,8Z,11Z)/20:0/20:3n6); TG(20:3(5Z,8Z,11Z)/20:0/20:4(5Z,8Z,11Z,14Z)); TG(20:3(5Z,8Z,11Z)/20:0/22:2(13Z,16Z)); TG(20:3(5Z,8Z,11Z)/20:0/22:4(7Z,10Z,13Z,16Z)); TG(20:3(5Z,8Z,11Z)/20:0/22:5(4Z,7Z,10Z,13Z,16Z)); TG(20:3(5Z,8Z,11Z)/20:0/18:3(9Z,12Z,15Z)); TG(20:3(5Z,8Z,11Z)/20:0/18:4(6Z,9Z,12Z,15Z)); TG(20:3(5Z,8Z,11Z)/20:0/20:4(8Z,11Z,14Z,17Z)); TG(20:3(5Z,8Z,11Z)/20:0/20:5(5Z,8Z,11Z,14Z,17Z)); TG(20:3(5Z,8Z,11Z)/20:0/22:5(7Z,10Z,13Z,16Z,19Z)); TG(20:3(5Z,8Z,11Z)/20:0/22:6(4Z,7Z,10Z,13Z,16Z,19Z)); TG(20:3(5Z,8Z,11Z)/20:0/O-18:0); TG(20:3(5Z,8Z,11Z)/22:0/20:3(5Z,8Z,11Z)); TG(20:3(5Z,8Z,11Z)/22:0/22:1(13Z)); TG(20:3(5Z,8Z,11Z)/22:0/24:1(15Z)); TG(20:3(5Z,8Z,11Z)/22:0/18:2(9Z,12Z)); TG(20:3(5Z,8Z,11Z)/22:0/18:3(6Z,9Z,12Z)); TG(20:3(5Z,8Z,11Z)/22:0/20:2n6); TG(20:3(5Z,8Z,11Z)/22:0/20:3n6); TG(20:3(5Z,8Z,11Z)/22:0/20:4(5Z,8Z,11Z,14Z)); TG(20:3(5Z,8Z,11Z)/22:0/22:2(13Z,16Z)); TG(20:3(5Z,8Z,11Z)/22:0/22:4(7Z,10Z,13Z,16Z)); TG(20:3(5Z,8Z,11Z)/22:0/22:5(4Z,7Z,10Z,13Z,16Z)); TG(20:3(5Z,8Z,11Z)/22:0/18:3(9Z,12Z,15Z)); TG(20:3(5Z,8Z,11Z)/22:0/18:4(6Z,9Z,12Z,15Z)); TG(20:3(5Z,8Z,11Z)/22:0/20:4(8Z,11Z,14Z,17Z)); TG(20:3(5Z,8Z,11Z)/22:0/20:5(5Z,8Z,11Z,14Z,17Z)); TG(20:3(5Z,8Z,11Z)/22:0/22:5(7Z,10Z,13Z,16Z,19Z)); TG(20:3(5Z,8Z,11Z)/22:0/22:6(4Z,7Z,10Z,13Z,16Z,19Z)); TG(20:3(5Z,8Z,11Z)/22:0/O-18:0); TG(20:3(5Z,8Z,11Z)/24:0/20:3(5Z,8Z,11Z)); TG(20:3(5Z,8Z,11Z)/24:0/22:1(13Z)); TG(20:3(5Z,8Z,11Z)/24:0/24:1(15Z)); TG(20:3(5Z,8Z,11Z)/24:0/18:2(9Z,12Z)); TG(20:3(5Z,8Z,11Z)/24:0/18:3(6Z,9Z,12Z)); TG(20:3(5Z,8Z,11Z)/24:0/20:2n6); TG(20:3(5Z,8Z,11Z)/24:0/20:3n6); TG(20:3(5Z,8Z,11Z)/24:0/20:4(5Z,8Z,11Z,14Z)); TG(20:3(5Z,8Z,11Z)/24:0/22:2(13Z,16Z)); TG(20:3(5Z,8Z,11Z)/24:0/22:4(7Z,10Z,13Z,16Z)); TG(20:3(5Z,8Z,11Z)/24:0/22:5(4Z,7Z,10Z,13Z,16Z)); TG(20:3(5Z,8Z,11Z)/24:0/18:3(9Z,12Z,15Z)); TG(20:3(5Z,8Z,11Z)/24:0/18:4(6Z,9Z,12Z,15Z)); TG(20:3(5Z,8Z,11Z)/24:0/20:4(8Z,11Z,14Z,17Z)); TG(20:3(5Z,8Z,11Z)/24:0/20:5(5Z,8Z,11Z,14Z,17Z)); TG(20:3(5Z,8Z,11Z)/24:0/22:5(7Z,10Z,13Z,16Z,19Z)); TG(20:3(5Z,8Z,11Z)/24:0/22:6(4Z,7Z,10Z,13Z,16Z,19Z)); TG(20:3(5Z,8Z,11Z)/24:0/O-18:0); TG(20:3(5Z,8Z,11Z)/14:1(9Z)/20:3(5Z,8Z,11Z)); TG(20:3(5Z,8Z,11Z)/14:1(9Z)/22:1(13Z)); TG(20:3(5Z,8Z,11Z)/14:1(9Z)/24:1(15Z)); TG(20:3(5Z,8Z,11Z)/14:1(9Z)/18:2(9Z,12Z)); TG(20:3(5Z,8Z,11Z)/14:1(9Z)/18:3(6Z,9Z,12Z)); TG(20:3(5Z,8Z,11Z)/14:1(9Z)/20:2n6); TG(20:3(5Z,8Z,11Z)/14:1(9Z)/20:3n6); TG(20:3(5Z,8Z,11Z)/14:1(9Z)/20:4(5Z,8Z,11Z,14Z)); TG(20:3(5Z,8Z,11Z)/14:1(9Z)/22:2(13Z,16Z)); TG(20:3(5Z,8Z,11Z)/14:1(9Z)/22:4(7Z,10Z,13Z,16Z)); TG(20:3(5Z,8Z,11Z)/14:1(9Z)/22:5(4Z,7Z,10Z,13Z,16Z)); TG(20:3(5Z,8Z,11Z)/14:1(9Z)/18:3(9Z,12Z,15Z)); TG(20:3(5Z,8Z,11Z)/14:1(9Z)/18:4(6Z,9Z,12Z,15Z)); TG(20:3(5Z,8Z,11Z)/14:1(9Z)/20:4(8Z,11Z,14Z,17Z)); TG(20:3(5Z,8Z,11Z)/14:1(9Z)/20:5(5Z,8Z,11Z,14Z,17Z)); TG(20:3(5Z,8Z,11Z)/14:1(9Z)/22:5(7Z,10Z,13Z,16Z,19Z)); TG(20:3(5Z,8Z,11Z)/14:1(9Z)/22:6(4Z,7Z,10Z,13Z,16Z,19Z)); TG(20:3(5Z,8Z,11Z)/14:1(9Z)/O-18:0); TG(20:3(5Z,8Z,11Z)/16:1(9Z)/20:3(5Z,8Z,11Z)); TG(20:3(5Z,8Z,11Z)/16:1(9Z)/22:1(13Z)); TG(20:3(5Z,8Z,11Z)/16:1(9Z)/24:1(15Z)); TG(20:3(5Z,8Z,11Z)/16:1(9Z)/18:2(9Z,12Z)); TG(20:3(5Z,8Z,11Z)/16:1(9Z)/18:3(6Z,9Z,12Z)); TG(20:3(5Z,8Z,11Z)/16:1(9Z)/20:2n6); TG(20:3(5Z,8Z,11Z)/16:1(9Z)/20:3n6); TG(20:3(5Z,8Z,11Z)/16:1(9Z)/20:4(5Z,8Z,11Z,14Z)); TG(20:3(5Z,8Z,11Z)/16:1(9Z)/22:2(13Z,16Z)); TG(20:3(5Z,8Z,11Z)/16:1(9Z)/22:4(7Z,10Z,13Z,16Z)); TG(20:3(5Z,8Z,11Z)/16:1(9Z)/22:5(4Z,7Z,10Z,13Z,16Z)); TG(20:3(5Z,8Z,11Z)/16:1(9Z)/18:3(9Z,12Z,15Z)); TG(20:3(5Z,8Z,11Z)/16:1(9Z)/18:4(6Z,9Z,12Z,15Z)); TG(20:3(5Z,8Z,11Z)/16:1(9Z)/20:4(8Z,11Z,14Z,17Z)); TG(20:3(5Z,8Z,11Z)/16:1(9Z)/20:5(5Z,8Z,11Z,14Z,17Z)); TG(20:3(5Z,8Z,11Z)/16:1(9Z)/22:5(7Z,10Z,13Z,16Z,19Z)); TG(20:3(5Z,8Z,11Z)/16:1(9Z)/22:6(4Z,7Z,10Z,13Z,16Z,19Z)); TG(20:3(5Z,8Z,11Z)/16:1(9Z)/O-18:0); TG(20:3(5Z,8Z,11Z)/18:1(11Z)/20:3(5Z,8Z,11Z)); TG(20:3(5Z,8Z,11Z)/18:1(11Z)/22:1(13Z)); TG(20:3(5Z,8Z,11Z)/18:1(11Z)/24:1(15Z)); TG(20:3(5Z,8Z,11Z)/18:1(11Z)/18:2(9Z,12Z)); TG(20:3(5Z,8Z,11Z)/18:1(11Z)/18:3(6Z,9Z,12Z)); TG(20:3(5Z,8Z,11Z)/18:1(11Z)/20:2n6); TG(20:3(5Z,8Z,11Z)/18:1(11Z)/20:3n6); TG(20:3(5Z,8Z,11Z)/18:1(11Z)/20:4(5Z,8Z,11Z,14Z)); TG(20:3(5Z,8Z,11Z)/18:1(11Z)/22:2(13Z,16Z)); TG(20:3(5Z,8Z,11Z)/18:1(11Z)/22:4(7Z,10Z,13Z,16Z)); TG(20:3(5Z,8Z,11Z)/18:1(11Z)/22:5(4Z,7Z,10Z,13Z,16Z)); TG(20:3(5Z,8Z,11Z)/18:1(11Z)/18:3(9Z,12Z,15Z)); TG(20:3(5Z,8Z,11Z)/18:1(11Z)/18:4(6Z,9Z,12Z,15Z)); TG(20:3(5Z,8Z,11Z)/18:1(11Z)/20:4(8Z,11Z,14Z,17Z)); TG(20:3(5Z,8Z,11Z)/18:1(11Z)/20:5(5Z,8Z,11Z,14Z,17Z)); TG(20:3(5Z,8Z,11Z)/18:1(11Z)/22:5(7Z,10Z,13Z,16Z,19Z)); TG(20:3(5Z,8Z,11Z)/18:1(11Z)/22:6(4Z,7Z,10Z,13Z,16Z,19Z)); TG(20:3(5Z,8Z,11Z)/18:1(11Z)/O-18:0); TG(20:3(5Z,8Z,11Z)/18:1(9Z)/20:3(5Z,8Z,11Z)); TG(20:3(5Z,8Z,11Z)/18:1(9Z)/22:1(13Z)); TG(20:3(5Z,8Z,11Z)/18:1(9Z)/24:1(15Z)); TG(20:3(5Z,8Z,11Z)/18:1(9Z)/18:2(9Z,12Z)); TG(20:3(5Z,8Z,11Z)/18:1(9Z)/18:3(6Z,9Z,12Z)); TG(20:3(5Z,8Z,11Z)/18:1(9Z)/20:2n6); TG(20:3(5Z,8Z,11Z)/18:1(9Z)/20:3n6); TG(20:3(5Z,8Z,11Z)/18:1(9Z)/20:4(5Z,8Z,11Z,14Z)); TG(20:3(5Z,8Z,11Z)/18:1(9Z)/22:2(13Z,16Z)); TG(20:3(5Z,8Z,11Z)/18:1(9Z)/22:4(7Z,10Z,13Z,16Z)); TG(20:3(5Z,8Z,11Z)/18:1(9Z)/22:5(4Z,7Z,10Z,13Z,16Z)); TG(20:3(5Z,8Z,11Z)/18:1(9Z)/18:3(9Z,12Z,15Z)); TG(20:3(5Z,8Z,11Z)/18:1(9Z)/18:4(6Z,9Z,12Z,15Z)); TG(20:3(5Z,8Z,11Z)/18:1(9Z)/20:4(8Z,11Z,14Z,17Z)); TG(20:3(5Z,8Z,11Z)/18:1(9Z)/20:5(5Z,8Z,11Z,14Z,17Z)); TG(20:3(5Z,8Z,11Z)/18:1(9Z)/22:5(7Z,10Z,13Z,16Z,19Z)); TG(20:3(5Z,8Z,11Z)/18:1(9Z)/22:6(4Z,7Z,10Z,13Z,16Z,19Z)); TG(20:3(5Z,8Z,11Z)/18:1(9Z)/O-18:0); TG(20:3(5Z,8Z,11Z)/20:1(11Z)/20:3(5Z,8Z,11Z)); TG(20:3(5Z,8Z,11Z)/20:1(11Z)/22:1(13Z)); TG(20:3(5Z,8Z,11Z)/20:1(11Z)/24:1(15Z)); TG(20:3(5Z,8Z,11Z)/20:1(11Z)/18:2(9Z,12Z)); TG(20:3(5Z,8Z,11Z)/20:1(11Z)/18:3(6Z,9Z,12Z)); TG(20:3(5Z,8Z,11Z)/20:1(11Z)/20:2n6); TG(20:3(5Z,8Z,11Z)/20:1(11Z)/20:3n6); TG(20:3(5Z,8Z,11Z)/20:1(11Z)/20:4(5Z,8Z,11Z,14Z)); TG(20:3(5Z,8Z,11Z)/20:1(11Z)/22:2(13Z,16Z)); TG(20:3(5Z,8Z,11Z)/20:1(11Z)/22:4(7Z,10Z,13Z,16Z)); TG(20:3(5Z,8Z,11Z)/20:1(11Z)/22:5(4Z,7Z,10Z,13Z,16Z)); TG(20:3(5Z,8Z,11Z)/20:1(11Z)/18:3(9Z,12Z,15Z)); TG(20:3(5Z,8Z,11Z)/20:1(11Z)/18:4(6Z,9Z,12Z,15Z)); TG(20:3(5Z,8Z,11Z)/20:1(11Z)/20:4(8Z,11Z,14Z,17Z)); TG(20:3(5Z,8Z,11Z)/20:1(11Z)/20:5(5Z,8Z,11Z,14Z,17Z)); TG(20:3(5Z,8Z,11Z)/20:1(11Z)/22:5(7Z,10Z,13Z,16Z,19Z)); TG(20:3(5Z,8Z,11Z)/20:1(11Z)/22:6(4Z,7Z,10Z,13Z,16Z,19Z)); TG(20:3(5Z,8Z,11Z)/20:1(11Z)/O-18:0); TG(20:3(5Z,8Z,11Z)/20:3(5Z,8Z,11Z)/20:3(5Z,8Z,11Z)); TG(20:3(5Z,8Z,11Z)/20:3(5Z,8Z,11Z)/22:1(13Z)); TG(20:3(5Z,8Z,11Z)/20:3(5Z,8Z,11Z)/24:1(15Z)); TG(20:3(5Z,8Z,11Z)/20:3(5Z,8Z,11Z)/18:2(9Z,12Z)); TG(20:3(5Z,8Z,11Z)/20:3(5Z,8Z,11Z)/18:3(6Z,9Z,12Z)); TG(20:3(5Z,8Z,11Z)/20:3(5Z,8Z,11Z)/20:2n6); TG(20:3(5Z,8Z,11Z)/20:3(5Z,8Z,11Z)/20:3n6); TG(20:3(5Z,8Z,11Z)/20:3(5Z,8Z,11Z)/20:4(5Z,8Z,11Z,14Z)); TG(20:3(5Z,8Z,11Z)/20:3(5Z,8Z,11Z)/22:2(13Z,16Z)); TG(20:3(5Z,8Z,11Z)/20:3(5Z,8Z,11Z)/22:4(7Z,10Z,13Z,16Z)); TG(20:3(5Z,8Z,11Z)/20:3(5Z,8Z,11Z)/22:5(4Z,7Z,10Z,13Z,16Z)); TG(20:3(5Z,8Z,11Z)/20:3(5Z,8Z,11Z)/18:3(9Z,12Z,15Z)); TG(20:3(5Z,8Z,11Z)/20:3(5Z,8Z,11Z)/18:4(6Z,9Z,12Z,15Z)); TG(20:3(5Z,8Z,11Z)/20:3(5Z,8Z,11Z)/20:4(8Z,11Z,14Z,17Z)); TG(20:3(5Z,8Z,11Z)/20:3(5Z,8Z,11Z)/20:5(5Z,8Z,11Z,14Z,17Z)); TG(20:3(5Z,8Z,11Z)/20:3(5Z,8Z,11Z)/22:5(7Z,10Z,13Z,16Z,19Z)); TG(20:3(5Z,8Z,11Z)/20:3(5Z,8Z,11Z)/22:6(4Z,7Z,10Z,13Z,16Z,19Z)); TG(20:3(5Z,8Z,11Z)/20:3(5Z,8Z,11Z)/O-18:0); TG(20:3(5Z,8Z,11Z)/22:1(13Z)/20:3(5Z,8Z,11Z)); TG(20:3(5Z,8Z,11Z)/22:1(13Z)/22:1(13Z)); TG(20:3(5Z,8Z,11Z)/22:1(13Z)/24:1(15Z)); TG(20:3(5Z,8Z,11Z)/22:1(13Z)/18:2(9Z,12Z)); TG(20:3(5Z,8Z,11Z)/22:1(13Z)/18:3(6Z,9Z,12Z)); TG(20:3(5Z,8Z,11Z)/22:1(13Z)/20:2n6); TG(20:3(5Z,8Z,11Z)/22:1(13Z)/20:3n6); TG(20:3(5Z,8Z,11Z)/22:1(13Z)/20:4(5Z,8Z,11Z,14Z)); TG(20:3(5Z,8Z,11Z)/22:1(13Z)/22:2(13Z,16Z)); TG(20:3(5Z,8Z,11Z)/22:1(13Z)/22:4(7Z,10Z,13Z,16Z)); TG(20:3(5Z,8Z,11Z)/22:1(13Z)/22:5(4Z,7Z,10Z,13Z,16Z)); TG(20:3(5Z,8Z,11Z)/22:1(13Z)/18:3(9Z,12Z,15Z)); TG(20:3(5Z,8Z,11Z)/22:1(13Z)/18:4(6Z,9Z,12Z,15Z)); TG(20:3(5Z,8Z,11Z)/22:1(13Z)/20:4(8Z,11Z,14Z,17Z)); TG(20:3(5Z,8Z,11Z)/22:1(13Z)/20:5(5Z,8Z,11Z,14Z,17Z)); TG(20:3(5Z,8Z,11Z)/22:1(13Z)/22:5(7Z,10Z,13Z,16Z,19Z)); TG(20:3(5Z,8Z,11Z)/22:1(13Z)/22:6(4Z,7Z,10Z,13Z,16Z,19Z)); TG(20:3(5Z,8Z,11Z)/22:1(13Z)/O-18:0); TG(20:3(5Z,8Z,11Z)/24:1(15Z)/20:3(5Z,8Z,11Z)); TG(20:3(5Z,8Z,11Z)/24:1(15Z)/22:1(13Z)); TG(20:3(5Z,8Z,11Z)/24:1(15Z)/24:1(15Z)); TG(20:3(5Z,8Z,11Z)/24:1(15Z)/18:2(9Z,12Z)); TG(20:3(5Z,8Z,11Z)/24:1(15Z)/18:3(6Z,9Z,12Z)); TG(20:3(5Z,8Z,11Z)/24:1(15Z)/20:2n6); TG(20:3(5Z,8Z,11Z)/24:1(15Z)/20:3n6); TG(20:3(5Z,8Z,11Z)/24:1(15Z)/20:4(5Z,8Z,11Z,14Z)); TG(20:3(5Z,8Z,11Z)/24:1(15Z)/22:2(13Z,16Z)); TG(20:3(5Z,8Z,11Z)/24:1(15Z)/22:4(7Z,10Z,13Z,16Z)); TG(20:3(5Z,8Z,11Z)/24:1(15Z)/22:5(4Z,7Z,10Z,13Z,16Z)); TG(20:3(5Z,8Z,11Z)/24:1(15Z)/18:3(9Z,12Z,15Z)); TG(20:3(5Z,8Z,11Z)/24:1(15Z)/18:4(6Z,9Z,12Z,15Z)); TG(20:3(5Z,8Z,11Z)/24:1(15Z)/20:4(8Z,11Z,14Z,17Z)); TG(20:3(5Z,8Z,11Z)/24:1(15Z)/20:5(5Z,8Z,11Z,14Z,17Z)); TG(20:3(5Z,8Z,11Z)/24:1(15Z)/22:5(7Z,10Z,13Z,16Z,19Z)); TG(20:3(5Z,8Z,11Z)/24:1(15Z)/22:6(4Z,7Z,10Z,13Z,16Z,19Z)); TG(20:3(5Z,8Z,11Z)/24:1(15Z)/O-18:0); TG(20:3(5Z,8Z,11Z)/18:2(9Z,12Z)/20:3(5Z,8Z,11Z)); TG(20:3(5Z,8Z,11Z)/18:2(9Z,12Z)/22:1(13Z))